gapfilled_cpd00056_c0 (C-CoMP-STC/GEM-mit1002): Glycine, serine and threonine metabolism
Organism: an organism or community that the file does not name
25 reactions and 33 genes.
The model file names no subsystems; reactions are grouped by the subsystem or pathway that their identifiers have in BiGG, VMH, KEGG or MetaCyc, so a group may be only a fragment of its pathway.

1. ATP:L-aspartate 4-phosphotransferase (rxn00337_c0), EC 2.7.2.4
   ATP + L-Aspartate <=> ADP + 4-Phospho-L-aspartate  (cytosol)
   Genes: 756 or 2982

2. L-Aspartate-4-semialdehyde:NADP+ oxidoreductase (phosphorylating) (rxn01643_c0), EC 1.2.1.11
   NADPH + H+ + 4-Phospho-L-aspartate => NADP + Phosphate + L-Aspartate4-semialdehyde  (cytosol)
   Genes: 2446 or 1308

3. L-Homoserine:NAD+ oxidoreductase (rxn01301_c0), EC 1.1.1.3
   NAD + L-Homoserine <=> NADH + H+ + L-Aspartate4-semialdehyde  (cytosol)
   Genes: 2982

4. L-Homoserine:NADP+ oxidoreductase (rxn01302_c0), EC 1.1.1.3
   NADP + L-Homoserine <=> NADPH + H+ + L-Aspartate4-semialdehyde  (cytosol)
   Genes: 2982

5. Aminoacetone:oxygen oxidoreductase(deaminating)(flavin-containing) (rxn01833_c0), EC 1.4.3.21, 1.4.3.4
   H2O + O2 + Aminoacetone => NH3 + H2O2 + 2-Oxopropanal  (cytosol)
   Genes: 2596

6. ATP:L-homoserine O-phosphotransferase (rxn01300_c0), EC 2.7.1.39
   ATP + L-Homoserine => ADP + H+ + O-Phospho-L-homoserine  (cytosol)
   Genes: 2981

7. O-phospho-L-homoserine phosphate-lyase (adding water;L-threonine-forming) (rxn01069_c0), EC 4.2.3.1, 4.2.99.2
   H2O + O-Phospho-L-homoserine => Phosphate + L-Threonine  (cytosol)
   Genes: 2980

8. L-threonine ammonia-lyase (2-oxobutanoate-forming) (rxn00737_c0), EC 4.3.1.19
   L-Threonine => NH3 + 2-Oxobutyrate  (cytosol)
   Genes: 3919

9. L-Threonine:NAD+ oxidoreductase (rxn01068_c0), EC 1.1.1.103
   NAD + L-Threonine <=> NADH + H+ + L-2-Amino-acetoacetate  (cytosol)
   Genes: 60

10. O-phospho-L-serine phosphohydrolase (rxn00420_c0), EC 3.1.3.3
   H2O + phosphoserine => Phosphate + L-Serine  (cytosol)
   Genes: 2618

11. L-serine ammonia-lyase (rxn00165_c0), EC 4.2.1.13, 4.3.1.17, 4.3.1.19
   L-Serine => NH3 + Pyruvate  (cytosol)
   Genes: (1927 and 1927) or 3333 or 3919

12. L-Serine:pyruvate aminotransferase (rxn00422_c0), EC 2.6.1.51
   Pyruvate + L-Serine <=> L-Alanine + Hydroxypyruvate  (cytosol)
   Genes: 1940 or 1527

13. 5,10-Methylenetetrahydrofolate:glycine hydroxymethyltransferase (rxn00692_c0), EC 2.1.2.1
   H2O + Glycine + 5-10-Methylenetetrahydrofolate <=> L-Serine + Tetrahydrofolate  (cytosol)
   Genes: 536 or 2612

14. L-serine hydro-lyase [adding 1-C-(indol-3-yl)glycerol 3-phosphate; L-tryptophan and glyceraldehyde-3-phosphate-forming] (rxn01964_c0), EC 4.2.1.20
   L-Serine + Indoleglycerol phosphate => H2O + L-Tryptophan + Glyceraldehyde3-phosphate  (cytosol)
   Genes: 1373 and 1372

15. L-serine hydro-lyase (adding homocysteine; L-cystathionine-forming) (rxn15167_c0), EC 4.2.1.22
   L-Serine + Homocysteine <=> H2O + (2R)-2-azaniumyl-4-{[(2R)-2-azaniumyl-2-carboxylatoethyl]sulfanyl}butanoate  (cytosol)

16. S-aminomethyldihydrolipoylprotein:(6S)-tetrahydrofolate aminomethyltransferase (ammonia-forming) (rxn06600_c0), EC 2.1.2.10
   Tetrahydrofolate + S-Aminomethyldihydrolipoylprotein => NH3 + 5-10-Methylenetetrahydrofolate + Dihydrolipolprotein  (cytosol)
   Genes: 2871 and 2872

17. glycine:lipoylprotein oxidoreductase (decarboxylating and acceptor-aminomethylating) (rxn06377_c0), EC 1.4.4.2
   Glycine + H+ + Lipoylprotein => CO2 + S-Aminomethyldihydrolipoylprotein  (cytosol)
   Genes: 2870

18. 3-Phospho-D-glycerate:NAD+ 2-oxidoreductase (rxn01101_c0), EC 1.1.1.95
   NAD + 3-Phosphoglycerate <=> NADH + H+ + 3-Phosphonooxypyruvate  (cytosol)
   Genes: 2890 or 3933 or 3054

19. 3-Phosphoserine:2-oxoglutarate aminotransferase (rxn02914_c0), EC 2.6.1.52
   2-Oxoglutarate + phosphoserine <=> L-Glutamate + 3-Phosphonooxypyruvate  (cytosol)
   Genes: 2107

20. Glycine:2-oxoglutarate aminotransferase (rxn00275_c0), EC 2.6.1.4, 2.6.1.44
   2-Oxoglutarate + Glycine <=> L-Glutamate + Glyoxalate  (cytosol)

21. choline dehydrogenase (rxn10770_c0), EC 1.1.1.1
   NAD + Choline <=> NADH + H+ + Betaine aldehyde  (cytosol)
   Genes: 2808 or 616 or 1394 or 3149 or 358 or 1446

22. p-cumic alcohol:NAD+ oxidoreductase (rxn01867_c0), EC 1.2.1.8
   H2O + NAD + Betaine aldehyde => NADH + 2 H+ + BET  (cytosol)
   Genes: 2807

23. p-Cumic alcohol:NADP+ oxidoreductase (rxn01868_c0), EC 1.2.1.8
   H2O + NADP + Betaine aldehyde => NADPH + 2 H+ + BET  (cytosol)
   Genes: 2807

24. Acetyl-CoA:glycine C-acetyltransferase (rxn00274_c0), EC 2.3.1.29
   Acetyl-CoA + Glycine => CoA + L-2-Amino-acetoacetate  (cytosol)
   Genes: 59

25. glycine:oxygen oxidoreductase (deaminating) (rxn00269_c0), EC 1.4.3.19, 1.4.3.2, 1.4.3.3
   H2O + O2 + Glycine => NH3 + H2O2 + Glyoxalate  (cytosol)